Reactions with no subsystem in Mycoplasma mycoides subsp. mycoides SC (strain PG1)
Subsystem of Path2Models BMID000000140982, a genome-scale metabolic model of Mycoplasma mycoides subsp. mycoides SC (strain PG1). It holds 4 reactions and 5 genes.

- CoA + pyruvate + NAD(+) <-> NADH(2-) + CO(2) + acetyl-CoA(4-) in the intracellular. pyruvate:NAD+ 2-oxidoreductase (CoA-acetylating) (EC 1.2.1.-, 1.2.1.51, 1.2.4.1, 1.8.1.4, 2.3.1.12), encoded by MSC_0265 or MSC_0266 or MSC_0267 or MSC_0268 or MSC_0544.
- CoA + 2-oxoglutarate + NAD(+) <-> NADH(2-) + CO(2) + succinyl-CoA(5-) in the intracellular. 2-Oxoglutarate dehydrogenase complex (EC 1.2.1.52, 1.2.4.2, 1.8.1.4, 2.3.1.61), encoded by MSC_0268 or MSC_0544.
- 2 H(+) + 2-oxoglutarate + Enzyme N6-(lipoyl)lysine <-> CO(2) + [Dihydrolipoyllysine-residue succinyltransferase] S-succinyldihydrolipoyllysine in the intracellular. 2-oxoglutarate:[dihydrolipoyllysine-residue succinyltransferase]-lipoyllysine 2-oxidoreductase (decarboxylating, acceptor-succinylating) (EC 1.2.4.2), encoded by MSC_0268 or MSC_0544.
- glycine + L-tyrosine zwitterion + L-aspartate(1-) + L-lysinium(1+) + L-threonine zwitterion + L-isoleucine zwitterion + L-leucine zwitterion + L-valine zwitterion + L-argininium(1+) + L-asparagine zwitterion + glutamate(1-) + L-glutamine zwitterion + L-proline + L-histidine zwitterion + L-alanine zwitterion + L-serine + L-cysteine zwitterion + L-methionine zwitterion + L-phenylalanine + L-tryptophan zwitterion + AMP + GMP(3-) + CMP + UMP(2-) + dAMP + dGMP(2-) + dCMP(2-) + dTMP + glycogen + ATP -> ADP + phosphate + biomass in the biomass. BIOMASS_REACTION, no gene assigned.

Genes: MSC_0265, MSC_0266, MSC_0267, MSC_0268, MSC_0544